target_model_Cluster23_nrps_t1pks_lantipeptide (kaist-sbml/gem): Glycosaminoglycan degradation
Organism: an organism or community that the file does not name
3 reactions and 4 genes.

1. R07807_c (R07807)
   MNXM9338 + H2O <-> MNXM7904 + D-Galactose  (cytoplasm)
   Genes: XNR_RS02555 or XNR_RS08350

2. R07810_c (R07810)
   MNXM7904 + H2O <-> MNXM9325 + N-acetyl-D-galactosamine  (cytoplasm)
   Genes: XNR_RS10365 or XNR_RS21250

3. R07809_c (R07809)
   H2O + MNXM9280 <-> MNXM9325 + N-acetyl-D-galactosamine  (cytoplasm)
   Genes: XNR_RS10365 or XNR_RS21250